A KEGG organism pathway
Organism: Cellulomonas sp. ES6 (Prokaryotes > Bacteria > Actinomycetota > Cellulomonas)
Genes are placed on KEGG's reference pathway by orthology. The organism may not use every step.
Only part of this genome's gene assignments is listed here.

## Genes
  ligA (P9841_05075): DNA ligase (NAD+) [K01972; EC 6.5.1.2]
  polA (P9841_00590): DNA polymerase I [K02335; EC 2.7.7.7]
  dnaE (P9841_18740): DNA polymerase III subunit alpha [K02337; EC 2.7.7.7]
  dnaN (P9841_11025): DNA polymerase III subunit beta [K02338; EC 2.7.7.7]
  holA (P9841_04390): DNA polymerase III subunit delta [K02340; EC 2.7.7.7]
  P9841_09830: DNA polymerase III subunit gamma and tau [K02343; EC 2.7.7.7]
  rnhA (P9841_04875): ribonuclease HI [K03469; EC 3.1.26.4]

This pathway is DNA replication - Cellulomonas sp. ES6.
KEGG pathway cele03030
Class: Genetic Information Processing > Replication and repair
